One subsystem of Path2Models BMID000000141810, a genome-scale metabolic model of Vesicomyosocius okutanii subsp. Calyptogena okutanii (strain HA): 6 reactions and 14 genes.
The model assigns no subsystems; reactions are grouped by the KEGG pathway of their KEGG reaction, so a group may be only a fragment of its pathway. Arrows are two-way because the pipeline did not curate directions.

1. UDP-N-acetylmuramoyl-L-alanine:D-glutamate ligase(ADP-forming), EC 6.3.2.9
   H(+) + ADP + phosphate + UDP-N-acetylmuramoyl-L-alanyl-D-glutamate(4-) <=> UDP-N-acetylmuramoyl-L-alaninate(3-) + ATP + D-glutamate  (intracellular)
   Genes: COSY_0704 or MetaCyc_GHZZ_703_MONOMER
   KEGG R02783

2. glutamate racemase, EC 5.1.1.3
   L-glutamate <=> D-glutamate  (intracellular)
   KEGG R00260

3. UDP-N-acetylmuramate:L-alanine ligase (ADP-forming), EC 6.3.2.8
   H(+) + UDP-N-acetylmuramoyl-L-alaninate(3-) + ADP + phosphate <=> ATP + L-alanine zwitterion + UDP-N-acetyl-alpha-D-muramate  (intracellular)
   Genes: COSY_0699 or MetaCyc_GHZZ_698_MONOMER
   KEGG R03193

4. L-Glutamine amidohydrolase, EC 1.4.1.13, 1.4.7.1, 3.5.1.2, 3.5.1.38, 4.3.3.6, 6.3.5.4, 6.3.5.5
   H2O + L-glutamine zwitterion <=> NH4(+) + L-glutamate  (intracellular)
   Genes: COSY_0458 or MetaCyc_GHZZ_786_MONOMER or MetaCyc_GHZZ_350_MONOMER or MetaCyc_GHZZ_795_MONOMER or MetaCyc_GHZZ_798_MONOMER or MetaCyc_GHZZ_800_MONOMER or MetaCyc_GHZZ_919_MONOMER
   KEGG R00256

5. L-glutamate:NAD+ oxidoreductase (deaminating), EC 1.4.1.2, 1.4.1.3, 1.4.1.4
   H2O + NAD(+) + L-glutamate <=> H(+) + NADH(2-) + NH4(+) + 2-oxoglutarate  (intracellular)
   Genes: COSY_0396 or COSY_0796 or COSY_0919
   KEGG R00243

6. L-Glutamate:NADP+ oxidoreductase (deaminating), EC 1.4.1.13, 1.4.1.2, 1.4.1.3, 1.4.1.4
   H2O + NADP(+) + L-glutamate <=> H(+) + NH4(+) + 2-oxoglutarate + NADPH  (intracellular)
   Genes: COSY_0396 or COSY_0796 or COSY_0919 or MetaCyc_GHZZ_786_MONOMER or MetaCyc_GHZZ_795_MONOMER or MetaCyc_GHZZ_919_MONOMER
   KEGG R00248

Subsystem: D-Glutamine and D-glutamate metabolism